Integrated stress response (ISR) signaling pathway - Sphingobium sp. AntQ-1
KEGG pathway spag04156
Organism: Sphingobium sp. AntQ-1 (Prokaryotes > Bacteria > Alphaproteobacteria > Sphingobium)
Genes are placed on KEGG's reference pathway by orthology. The organism may not use every step.
Only part of this genome's gene assignments is listed here.
Class: Cellular Processes > Cell growth and death

Genes:
* dnaK_1 (sphantq_01195): molecular chaperone DnaK [K04043]
* groL5 (sphantq_00852): chaperonin GroEL [K04077; EC 5.6.1.7]
